One subsystem of NP_bin_67_pep (JianfengLiu1/Biohydrogen_GEMs_iMeta), a genome-scale metabolic model of an organism or community that the file does not name: 22 reactions and 13 genes.
The model file names no subsystems; reactions are grouped by the subsystem or pathway that their identifiers have in BiGG, VMH, KEGG or MetaCyc, so a group may be only a fragment of its pathway.

- 1,3-Propanediol [periplasm] <=> 1,3-Propanediol [cytosol]. 1,3-propanediol transporter (facilitated diffusion, periplasm), no gene assigned.
- 2-Acyl-sn-glycero-3-phosphoethanolamine (n-C14:0) [periplasm] => 2-Acyl-sn-glycero-3-phosphoethanolamine (n-C14:0) [cytosol]. 2-Acyl-sn-glycero-3-phosphoethanolamine (n-C14:0) transporter via facilitated diffusion (periplasm), no gene assigned.
- N-Acetylmuramate [periplasm] + Phosphoenolpyruvate [cytosol] => N-acetylmuramate 6-phosphate [cytosol] + Pyruvate [cytosol]. N-acetylmuramate transport via PEP:Pyr PTS (periplasm), no gene assigned.
- D-Alanyl-D-alanine [periplasm] + ATP [cytosol] + H2O [cytosol] => ADP [cytosol] + D-Alanyl-D-alanine [cytosol] + H+ [cytosol] + Phosphate [cytosol]. D-alanyl-D-alanine (DalaDala) transport via ABC system (periplasm), encoded by NP_bin_67_GM001584.
- ATP [cytosol] + Cys Gly [periplasm] + H2O [cytosol] => ADP [cytosol] + Cys Gly [cytosol] + H+ [cytosol] + Phosphate [cytosol]. L-Cysteinylglycine (Cys-Gly) transport via ABC system (periplasm), encoded by NP_bin_67_GM001584.
- CO2 [periplasm] <=> CO2 [cytosol]. CO2 transporter via diffusion (periplasm), spontaneous (no gene).
- D-Alanine [periplasm] + ATP [cytosol] + H2O [cytosol] => ADP [cytosol] + D-Alanine [cytosol] + H+ [cytosol] + Phosphate [cytosol]. D-alanine transport via ABC peptide transporter, no gene assigned.
- ATP [cytosol] + D-Galactose [periplasm] + H2O [cytosol] => ADP [cytosol] + D-Galactose [cytosol] + H+ [cytosol] + Phosphate [cytosol]. D-galactose transport via ABC system (periplasm) (EC 3.6.3.17), encoded by NP_bin_67_GM000436.
- ATP [cytosol] + L-Glutamate [periplasm] + H2O [cytosol] => ADP [cytosol] + L-Glutamate [cytosol] + H+ [cytosol] + Phosphate [cytosol]. L-glutamate transport via ABC system (periplasm) (EC 3.6.3.21), encoded by NP_bin_67_GM001256.
- Glycine betaine [cytosol] + H+ [periplasm] => Glycine betaine [periplasm] + H+ [cytosol]. Glycine betaine transport via proton antiport (periplasm), no gene assigned.
- ATP [cytosol] + Reduced glutathione [cytosol] + H2O [cytosol] => ADP [cytosol] + Reduced glutathione [periplasm] + H+ [cytosol] + Phosphate [cytosol]. Glutathione export via ABC system (cytoplasm to periplasm), encoded by NP_bin_67_GM001095.
- H2O [periplasm] <=> H2O [cytosol]. H2O transport via diffusion (periplasm), spontaneous (no gene).
- Manganese [cytosol] => Manganese [periplasm]. Manganese transport in via permease (no H+), encoded by NP_bin_67_GM001680.
- ATP [cytosol] + H2O [cytosol] + Phosphatidylethanolamine (ditetradecanoyl, n-C14:0) [cytosol] => ADP [cytosol] + H+ [cytosol] + Phosphatidylethanolamine (ditetradecanoyl, n-C14:0) [periplasm] + Phosphate [cytosol]. Phosphatidylethanolamine transport via ABC system (n-C14:0, periplasm), encoded by NP_bin_67_GM000320 or NP_bin_67_GM001095 or NP_bin_67_GM001575.
- H2O [cytosol] + Diphosphate [cytosol] => H+ [periplasm] + 2 Phosphate [cytosol]. Inorganic diphosphatase (one proton translocation) (periplasm) (EC 3.6.1.1), encoded by NP_bin_67_GM000968.
- Sodium [periplasm] + Propionate (n-C3:0) [periplasm] => Sodium [cytosol] + Propionate (n-C3:0) [cytosol]. Na+/Propionate symporter (periplasm), encoded by NP_bin_67_GM001020.
- Sodium [periplasm] + L-Proline [periplasm] => Sodium [cytosol] + L-Proline [cytosol]. Na+/Proline-L symporter (periplasm), encoded by NP_bin_67_GM001020.
- ATP [cytosol] + H2O [cytosol] + Putrescine [periplasm] => ADP [cytosol] + H+ [cytosol] + Phosphate [cytosol] + Putrescine [cytosol]. Putrescine transport via ABC system (periplasm) (EC 3.6.3.31), encoded by NP_bin_67_GM000196.
- 3 hydroxydecanoic acid [periplasm] <=> 3 hydroxydecanoic acid [cytosol]. R 3 Hydroxy acid transport diffusion C100   periplasm, no gene assigned.
- ATP [cytosol] + H2O [cytosol] + D-Ribose [periplasm] => ADP [cytosol] + H+ [cytosol] + Phosphate [cytosol] + D-Ribose [cytosol]. D-ribose transport via ABC system (periplasm) (EC 3.6.3.17), encoded by NP_bin_67_GM000036 or NP_bin_67_GM000336 or NP_bin_67_GM000436.
- H+ [periplasm] + Melibiose [periplasm] => H+ [cytosol] + Melibiose [cytosol]. Melibiose transport in via symport (periplasm), encoded by NP_bin_67_GM000668.
- H+ [periplasm] + Melibiose [cytosol] => H+ [cytosol] + Melibiose [periplasm]. Melibiose transport in via antiport (periplasm), no gene assigned.

Subsystem: Transport, Inner Membrane